A KEGG organism pathway
Organism: Sphingobacterium daejeonense (Prokaryotes > Bacteria > Bacteroidota > Sphingobacterium)
Derived from the reference map by orthology, which does not show that the pathway is active here.

## Reactions
  Nitrite => Nitric oxide. Nitric oxide + H2O + Ferricytochrome c <=> Nitrite + Ferrocytochrome c + H+ (R00783, EC 1.7.2.1). Catalysed by nitrite reductase (NO-forming): aniA (NCTC13534_04562).
  Nitrite => Nitric oxide. Nitric oxide + H2O + Oxidized azurin <=> Nitrite + Reduced azurin + H+ (R00785, EC 1.7.2.1). Catalysed by nitrite reductase (NO-forming): aniA.
  Nitric oxide => Nitrous oxide. 2 Nitric oxide + 2 Ferrocytochrome c + 2 H+ <=> Nitrous oxide + 2 Ferricytochrome c + H2O (R00294, EC 1.7.2.5). Catalysed by nitric oxide reductase subunit B: norB (NCTC13534_04566).

This pathway is Nitrogen cycle - Sphingobacterium daejeonense.
KEGG pathway sdj01310
Class: Pathway map

This map is essentially the same as map00910 Nitrogen metabolism, but an emphasis here is how chemical compounds are transformed as a biogeochemical cycle and how different microorganisms are involved in specific transformation processes represented by KEGG module M numbers. They include: nitrogen fixation of converting atmospheric nitrogen to ammonia by diazotrophs, such as Rhizobium and Klebsiella, nitrification or oxidation of ammonia to nitrite and nitrate by denitrifying bacteria, such as Nitrosospira, denitrification or reduction of nitrate ultimately to molecular nitrogen by denitrifying bacteria, such as Pseudomonas, dissimilatory nitrate reduction from nitrate to ammonia by many bacteria including Enterobacteria, and annamox or anaerobic ammonium oxidation for conversion of nitrite and ammonium ion directly to molecular nitrogen by certain Planctomycetota. In the nitrogen cycle, eukaryotes are involved only in the energy-consuming assimilatory nitrate reduction. More details of organism groups responsible for each transformation step can be viewed from Taxonomy mapping.
